# Carbapenem biosynthesis - Lysinibacillus sp. YS11
KEGG pathway lys00332
Organism: Lysinibacillus sp. YS11 (Prokaryotes > Bacteria > Bacilli > Lysinibacillus)
The steps and any description are KEGG's general ones. This genome's genes are matched to them by orthology.
Class: Metabolism > Biosynthesis of other secondary metabolites

[Reactions]
L-Glutamate => L-Glutamyl 5-phosphate. ATP + L-Glutamate <=> ADP + L-Glutamyl 5-phosphate (R00239, EC 2.7.2.11). Catalysed by glutamate 5-kinase: LBYS11_08005.
L-Glutamyl 5-phosphate => L-Glutamate 5-semialdehyde. L-Glutamate 5-semialdehyde + Orthophosphate + NADP+ <=> L-Glutamyl 5-phosphate + NADPH + H+ (R03313, EC 1.2.1.41). Catalysed by glutamate-5-semialdehyde dehydrogenase: LBYS11_08000.
